tRNA-uridine 2-thiolation and selenation (bacteria) in an organism or community that the file does not name
Subsystem of ecoli_k12-draft (kshitijtandon/fisabio-gapseq-workshop), a genome-scale metabolic model of an organism or community that the file does not name. It holds 3 reactions and 4 genes.

reaction | equation | compartment | EC | gene rule | PMID
S-adenosyl-L-methionine:tRNA 5-methylaminomethyl-2-thiouridinemethyltransferase | S-Adenosyl-L-methionine + tRNA containing 5-aminomethyl-2-thiouridine -> H+ + S-Adenosyl-homocysteine + tRNA containing 5-methylaminomethyl-2-thiouridylate | cytosol | 2.1.1.61 | NP_416827.4 | -
RXN-9787 | L-Cysteine + a [ThiI sulfur-carrier protein]-L-cysteine -> L-Alanine + a ThiI persulfide | cytosol | 2.8.1.7 | NP_416195.1 or NP_417290.1 or YP_026169.1 | -
RXN-9788 | 2 Reducedferredoxin + a ThiI persulfide + Adenylated-ThiS-Proteins -> AMP + 2 Oxidizedferredoxin + a [ThiI sulfur-carrier protein]-L-cysteine + C-terminal Gly-NH-CH(2)-C(O)SH residue | cytosol | 2.8.1.7 | NP_416195.1 or NP_417290.1 or YP_026169.1 | -